Nicotinate and nicotinamide metabolism in Rubrobacter xylanophilus DSM 9941
Subsystem of Rubrobacter xylanophilus DSM 9941 (ModelSEED/ProjectNotebooks), a genome-scale metabolic model of Rubrobacter xylanophilus DSM 9941. It holds 15 reactions and 14 genes.
The model file names no subsystems; reactions are grouped by the subsystem or pathway that their identifiers have in BiGG, VMH, KEGG or MetaCyc, so a group may be only a fragment of its pathway.

- L-Aspartate + O2 => H+ + Iminoaspartate + H2O2 in the cytosol. L-aspartate oxidase (EC 1.4.3.16), encoded by peg_100.
- Iminoaspartate + Glycerone-phosphate => H+ + Quinolinate + Phosphate + 2 H2O in the cytosol. quinolinate synthase (EC 2.5.1.72), encoded by peg_98.
- 2 H+ + Quinolinate + PRPP => PPi + CO2 + Nicotinate ribonucleotide in the cytosol. Nicotinate-nucleotide:pyrophosphate phosphoribosyltransferase (EC 2.4.2.19), encoded by peg_99.
- PPi + Nicotinate ribonucleotide <=> H+ + PRPP + Niacin in the cytosol. Nicotinate D-ribonucleotide:pyrophosphate phosphoribosyltransferase (EC 2.4.2.11), encoded by peg_1159.
- Phosphate + Nicotinate D-ribonucleoside <=> Ribose 1-phosphate + Niacin in the cytosol. Nicotinate D-ribonucleoside:orthophosphate ribosyltransferase (EC 2.4.2.1), encoded by peg_543 or peg_832.
- N-Ribosylnicotinamide + Phosphate <=> Ribose 1-phosphate + Nicotinamide in the cytosol. N-Ribosylnicotinamide:orthophosphate ribosyltransferase (EC 2.4.2.1), encoded by peg_543 or peg_832.
- Nicotinamide + H2O => Niacin + NH3 in the cytosol. Nicotinamide amidohydrolase (EC 3.5.1.19, 3.5.1.4), encoded by peg_131.
- ATP + Nicotinate ribonucleotide <=> PPi + Deamido-NAD in the cytosol. ATP:nicotinamide-nucleotide adenylyltransferase (EC 2.7.7.1, 2.7.7.18), encoded by peg_1399.
- ATP + Deamido-NAD + NH3 => PPi + AMP + NAD in the cytosol. Deamino-NAD+:ammonia ligase (AMP-forming) (EC 6.3.1.5, 6.3.5.1), encoded by peg_2410.
- ATP + L-Glutamine + Deamido-NAD + H2O => PPi + AMP + NAD + L-Glutamate in the cytosol. Deamido-NAD+:L-glutamine amido-ligase (AMP-forming) (EC 6.3.5.1), encoded by peg_2410.
- H2O + Nicotinate ribonucleotide => H+ + Phosphate + Nicotinate D-ribonucleoside in the cytosol. Nicotinate D-ribonucleotide phosphohydrolase (EC 3.1.3.5), encoded by peg_280.
- Nicotinamide ribonucleotide + H2O => H+ + N-Ribosylnicotinamide + Phosphate in the cytosol. Nicotinamide ribonucleotide phosphohydrolase (EC 3.1.3.5), encoded by peg_280.
- Nicotinamide ribonucleotide + ATP <=> PPi + NAD in the cytosol. ATP:nicotinamide-nucleotide adenylyltransferase (EC 2.7.7.1, 2.7.7.18), encoded by peg_1399.
- ATP + NAD <=> NADP + ADP in the cytosol. ATP:NAD+ 2'-phosphotransferase (EC 2.7.1.23), encoded by peg_1338.
- NADPH + NAD <=> NADP + NADH in the cytosol. NADPH:NAD+ oxidoreductase (B-specific) (EC 1.6.1.1, 1.6.1.2, 1.6.1.3), encoded by peg_2577 and peg_2576 and peg_2578.